One subsystem of UTI89 (AuReMe/MeneVal), a genome-scale metabolic model of an organism or community that the file does not name: 3 reactions and 2 genes.

reaction | equation | compartment | EC | gene rule | PMID
isopentenyl-diphosphate delta-isomerase | isopentenyl diphosphate <-> prenyl diphosphate | cytosol | - | UTI89_C3274 | -
Dimethylallyl-diphosphate:isopentenyl-diphosphate | prenyl diphosphate + isopentenyl diphosphate -> geranyl diphosphate + diphosphate | cytosol | - | UTI89_C0444 | -
geranyltranstransferase | geranyl diphosphate + isopentenyl diphosphate -> (2E,6E)-farnesyl diphosphate + diphosphate | cytosol | - | UTI89_C0444 | -

Genes: UTI89_C0444, UTI89_C3274

Subsystem: trans, trans-farnesyl diphosphate biosynthesis